Nitrogen metabolism in Enterococcus durans
Subsystem of 53345.74 (emmamglass/PATHGENN), a genome-scale metabolic model of Enterococcus durans. It holds 5 reactions and 16 genes.
The model file names no subsystems; reactions are grouped by the subsystem or pathway that their identifiers have in BiGG, VMH, KEGG or MetaCyc, so a group may be only a fragment of its pathway.
The model names genes by KEGG entries, such as amic:Ami3637_09295. These are probably homologs, not this organism's own genes.

1. ethylnitronate:oxygen 2-oxidoreductase (nitrite-forming), EC 1.13.12.16
   Ethylnitronate + FMNH2 + O2 + H+ <-> H2O + FMN + Acetaldehyde + Nitrite  (cytosol)
   Genes: amic:Ami3637_09295 or cdb:CDBH8_1365

2. ammonium-hydroxide:NADP+ oxidoreductase, EC 1.7.1.4
   Nitrite + 3 NADH + 4 H+ -> NH4OH + H2O + 3 NAD  (cytosol)
   Genes: pprf:DPRO_0387 or cace:CACET_c02780 or ccb:Clocel_3480 or amic:Ami3637_14445 or tma:TM0754 or chy:CHY_2596 or blh:BaLi_c05030

3. Ammonia:ferredoxin oxidoreductase, EC 1.7.7.1
   2 H2O + NH3 + 6 Oxidizedferredoxin <-> 7 H+ + Nitrite + 6 Reducedferredoxin  (cytosol)

4. reduced ferredoxin:dinitrogen oxidoreductase (ATP-hydrolysing), EC 1.18.6.1
   N2 + 8 Reducedferredoxin + 16 H2O + 16 ATP <-> 8 Oxidizedferredoxin + H2 + 16 ADP + 16 Phosphate + 2 NH3 + 6 H+  (cytosol)
   Genes: ceu:A7L45_06245 or rci:RCIX1606

5. ATP:carbamate phosphotransferase, EC 2.7.2.2
   Carbamate + ATP <-> ADP + Carbamoylphosphate  (cytosol)
   Genes: edu:LIU_07805 or haxi:HAALTHF_04080n or edu:LIU_09825 or edu:LIU_07810 or nfn:NFRAN_0026

Genes: pprf:DPRO_0387, cace:CACET_c02780, ccb:Clocel_3480, amic:Ami3637_14445, tma:TM0754, chy:CHY_2596, blh:BaLi_c05030, amic:Ami3637_09295, cdb:CDBH8_1365, ceu:A7L45_06245, rci:RCIX1606, edu:LIU_07805, haxi:HAALTHF_04080n, edu:LIU_09825, edu:LIU_07810, nfn:NFRAN_0026